AGORA2 Klebsiella pneumoniae 500 1420: Sphingolipid metabolism
Organism: Klebsiella pneumoniae 500 1420
12 reactions and 13 genes.
Reactions are grouped by the subsystem they have in other AGORA2 strains.

- N-Acetyl-D-galactosaminyl-1,4-beta-N-acetylneuraminyl-2,3-alpha-D- galactosyl-1,4-beta-D-glucosylceramide + Water ⇌ N-acetylneuraminate + GA2 in the cytoplasm. N-Acetyl-D-galactosaminyl-(N-acetylneuraminyl)-D-galactosyl-D-glucosylceramide Hydrolase, encoded by J052_RS05640 or WP_002912825.1 or WP_004151964.1 or J052_RS04770 or J052_RS11505.
- beta-D-Galactosyl-1,4-beta-D-glucosylceramide + N-acetylneuraminate ⇌ alpha-N-acetylneuraminosyl-(2->3)-beta-D-galactosyl-(1->4)-beta-D-glucosylceramide(1-) + Water in the cytoplasm. (N-Acetylneuraminyl)-D-galactosyl-D-glucosylceramide hydrolase, encoded by WP_002912825.1 or WP_004151964.1 or J052_RS04770 or J052_RS11505 or J052_RS05640.
- beta-D-Galactosyl-1,4-beta-D-glucosylceramide + Water ⇌ D-Galactose + D-glucosyl-N-acylsphingosine in the cytoplasm. beta-D-Galactosyl-1,4-beta-D-glucosylceramide galactohydrolase, encoded by J052_RS13400 or J052_RS20430 or WP_002892001.1.
- beta-D-Galactosyl-1,4-beta-D-glucosylceramide + Water ⇌ beta D-Galactose + D-glucosyl-N-acylsphingosine in the cytoplasm. beta-D-Galactosyl-1,4-beta-D-glucosylceramide galactohydrolase, encoded by J052_RS13400 or J052_RS20430 or WP_002892001.1.
- ceramide 1-phosphate(2-) + Water → N-acylsphingosine + hydrogenphosphate in the cytoplasm. Phosphatidate Phosphatase (EC 3.1.3.4), encoded by WP_002911505.1.
- N-acylsphingosine + Phosphatidylcholine → diglyceride + sphingomyelin betaine in the cytoplasm. Sphingomyelin Synthase (Homo Sapiens), encoded by WP_002921035.1.
- Water + sphingomyelin betaine → choline phosphate(1-) + N-acylsphingosine + proton in the cytoplasm. Sphingomyelin Phosphodiesterase (EC 3.1.4.12), encoded by WP_002886704.1 or J052_RS24105.
- Phosphodimethylethanolamine + S-Adenosyl-L-methionine ⇌ S-Adenosyl-L-homocysteine + choline phosphate(1-) in the cytoplasm. S-Adenosyl-L-Methionine:Phosphodimethylethanolamine N-Methyltransferase (EC 2.1.1.103), encoded by WP_004150429.1.
- N-methylethanolaminium phosphate(1-) + S-Adenosyl-L-methionine ⇌ Phosphodimethylethanolamine + S-Adenosyl-L-homocysteine + 2 proton in the cytoplasm. S-Adenosyl-L-Methionine:Methylethanolamine Phosphate N-Methyltransferase (EC 2.1.1.103), encoded by WP_004150429.1.
- Water + sphingosine 1-phosphate(1-) → hydrogenphosphate + sphingosine(1+) in the cytoplasm. Phosphatidate Phosphatase (EC 3.1.3.4), encoded by WP_002911505.1.
- N-acetylneuraminosyl-D-galactosyl-N-acetyl-D-galactosaminyl-(N-acetylneuraminosyl)-D-galactosyl-D-glucosylceramide dianion + Water → N-acetylneuraminate + ganglioside GM1 in the cytoplasm. Sialidase, Cytosol (Neu2), encoded by J052_RS05640 or WP_004151964.1 or WP_002912825.1 or J052_RS04770 or J052_RS11505.
- Water + (2S,3R)-2-azaniumyl-3-hydroxyoctadecyl phosphate → hydrogenphosphate + sphinganine(1+) in the cytoplasm. 3-Sn-Phosphatidate Phosphohydrolase Sphingolipid Metabolism (EC 3.1.3.4), encoded by WP_002911505.1.